AraRoot (ssbio/AraRoot): Propanoate metabolism
Organism: Arabidopsis thaliana
9 reactions and 4 genes.
The model file names no subsystems; reactions are grouped by the subsystem or pathway that their identifiers have in BiGG, VMH, KEGG or MetaCyc, so a group may be only a fragment of its pathway.

1. Malonyl-CoA:pyruvate carboxyltransferase
   Pyruvate + Malonyl-CoA → Oxaloacetate + Acetyl-CoA  (cytosol)

2. Malonyl-CoA:pyruvate carboxyltransferase
   Pyruvate + Malonyl-CoA → Oxaloacetate + Acetyl-CoA  (compartment p)

3. 3-Oxopropanoate:NADP+ oxidoreductase (decarboxylating,
   NADP + CoA + 3-Oxopropanoate ⇌ H+ + NADPH + Malonyl-CoA  (mitochondrion)

4. Malonyl-CoA:pyruvate carboxyltransferase
   Pyruvate + Malonyl-CoA → Oxaloacetate + Acetyl-CoA  (mitochondrion)

5. 1-Aminocyclopropane-1-carboxylate endolyase (deaminating)
   H2O + 1-Aminocyclopropane-1-carboxylate ⇌ NH3 + 2-Oxobutyrate  (compartment p)

6. Glycerone-phosphate phospho-lyase
   Glycerone-phosphate → Phosphate + 2-Oxopropanal  (compartment p)

7. Propanoate:CoA ligase (AMP-forming)
   Propionate + ATP ⇌ Propionyladenylate + PPi  (compartment p)
   Genes: AAE7 or ACS

8. 2-Hydroxybutyrate:NAD+ oxidoreductase
   2-Hydroxybutyrate + NAD → NADH + H+ + 2-Oxobutyrate  (cytosol)
   Genes: AT4G17260

9. Propanoyl-CoA:(acceptor) 2,3-oxidoreductase
   Electron-transferring flavoprotein + Propionyl-CoA ⇌ Acrylyl-CoA + Reduced electron-transferring flavoprotein  (cytosol)
   Genes: IBR3

Genes: AAE7, ACS, AT4G17260, IBR3